AGORA2 Sarcina nov ERR1022371: Glycolysis/gluconeogenesis
Organism: Sarcina nov ERR1022371
29 reactions and 32 genes.

- H2O + Salicin 6-phosphate => 2-(Hydroxymethyl)phenol + D-Glucose 6-phosphate in the cytosol. 6-phospho-beta-glucosidase (EC 3.2.1.86), encoded by ERR1022371.contigs.RAST.CDS.3236 or ERR1022371.contigs.RAST.CDS.3465 or ERR1022371.contigs.RAST.CDS.3455 or ERR1022371.contigs.RAST.CDS.2519 or ERR1022371.contigs.RAST.CDS.2291 or ERR1022371.contigs.RAST.CDS.2518.
- D-Glucose 6-phosphate <=> beta-D-glucose 6-phosphate in the cytosol. alpha-D-Glucose 6-phosphate ketol-isomerase (EC 5.3.1.9), encoded by ERR1022371.contigs.RAST.CDS.629 or ERR1022371.contigs.RAST.CDS.3458.
- beta-D-glucose 6-phosphate <=> D-Fructose 6-phosphate in the cytosol. beta-D-Glucose 6-phosphate ketol-isomerase (EC 5.3.1.9), encoded by ERR1022371.contigs.RAST.CDS.3458 or ERR1022371.contigs.RAST.CDS.629.
- ATP + D-Fructose 6-phosphate => ADP + D-Fructose 1,6-bisphosphate + H+ in the cytosol. Phosphofructokinase (EC 2.7.1.11), encoded by ERR1022371.contigs.RAST.CDS.2312 or ERR1022371.contigs.RAST.CDS.1770.
- D-Fructose 1,6-bisphosphate <=> Dihydroxyacetone phosphate + Glyceraldehyde 3-phosphate in the cytosol. Fructose-Bisphosphate Aldolase (EC 4.1.2.13), encoded by ERR1022371.contigs.RAST.CDS.3539.
- Dihydroxyacetone phosphate <=> Glyceraldehyde 3-phosphate in the cytosol. Triose-Phosphate Isomerase (EC 5.3.1.1), encoded by ERR1022371.contigs.RAST.CDS.3511.
- Glyceraldehyde 3-phosphate + NAD+ + phosphate <=> 3-Phospho-D-glyceroyl phosphate + H+ + NADH in the cytosol. Glyceraldehyde-3-Phosphate Dehydrogenase (EC 1.2.1.12, 1.2.1.59), encoded by ERR1022371.contigs.RAST.CDS.3513.
- 3-Phospho-D-glyceroyl phosphate + H2O => 3-Phospho-D-glycerate + H+ + phosphate in the cytosol. Acylphosphatase (EC 3.6.1.7), encoded by ERR1022371.contigs.RAST.CDS.3058.
- 3-Phospho-D-glycerate + ATP <=> 3-Phospho-D-glyceroyl phosphate + ADP in the cytosol. Phosphoglycerate Kinase (EC 2.7.2.3), encoded by ERR1022371.contigs.RAST.CDS.3512.
- D-Glycerate 2-phosphate <=> 3-Phospho-D-glycerate in the cytosol. Phosphoglycerate Mutase (EC 5.4.2.1, 5.4.2.11, 5.4.2.12), encoded by ERR1022371.contigs.RAST.CDS.3509.
- D-Glucose 6-phosphate <=> D-Fructose 6-phosphate in the cytosol. Glucose-6-Phosphate Isomerase (EC 5.3.1.9), encoded by ERR1022371.contigs.RAST.CDS.3458 or ERR1022371.contigs.RAST.CDS.629.
- D-Glucose 1-phosphate <=> D-Glucose 6-phosphate in the cytosol. Phosphoglucomutase (EC 5.4.2.2, 5.4.2.5, 5.4.2.8), encoded by ERR1022371.contigs.RAST.CDS.2389.
- H2O + Salicin 6-phosphate => 2-(Hydroxymethyl)phenol + beta-D-glucose 6-phosphate in the cytosol. Salicin 6 phosphate glucohydrolase (EC 3.2.1.86), encoded by ERR1022371.contigs.RAST.CDS.2291 or ERR1022371.contigs.RAST.CDS.3236 or ERR1022371.contigs.RAST.CDS.3455 or ERR1022371.contigs.RAST.CDS.3465 or ERR1022371.contigs.RAST.CDS.2519 or ERR1022371.contigs.RAST.CDS.2518.
- Arbutin 6-phosphate + H2O => D-Glucose 6-phosphate + Hydroquinone in the cytosol. Arbutin 6-phosphate glucohydrolase (EC 3.2.1.86), encoded by ERR1022371.contigs.RAST.CDS.2518 or ERR1022371.contigs.RAST.CDS.3455 or ERR1022371.contigs.RAST.CDS.3465 or ERR1022371.contigs.RAST.CDS.2519 or ERR1022371.contigs.RAST.CDS.3236 or ERR1022371.contigs.RAST.CDS.2291.
- Arbutin 6-phosphate + H2O => beta-D-glucose 6-phosphate + Hydroquinone in the cytosol. Arbutin 6-phosphate glucohydrolase (EC 3.2.1.86), encoded by ERR1022371.contigs.RAST.CDS.2291 or ERR1022371.contigs.RAST.CDS.3455 or ERR1022371.contigs.RAST.CDS.3465 or ERR1022371.contigs.RAST.CDS.2519 or ERR1022371.contigs.RAST.CDS.3236 or ERR1022371.contigs.RAST.CDS.2518.
- Ethanol + NAD+ <=> Acetaldehyde + H+ + NADH in the cytosol. alcohol dehydrogenase (ethanol) (EC 1.1.1.1, 1.1.1.71), encoded by ERR1022371.contigs.RAST.CDS.3116 or ERR1022371.contigs.RAST.CDS.2157.
- Acetaldehyde + H2O + NAD+ => Acetate + 2 H+ + NADH in the cytosol. Aldehyde Dehydrogenase (Acetaldehyde, NAD) (EC 1.2.1.3, 1.2.1.5), encoded by ERR1022371.contigs.RAST.CDS.1417.
- Acetate + ATP + CoA => Acetyl-CoA + AMP + Diphosphate in the cytosol. Acetyl Coenzyme A Synthetase (EC 6.2.1.1), no gene assigned.
- 6-Phospho-beta-D-glucosyl-(1,4)-D-glucose + H2O => D-Glucose 6-phosphate + D-glucose in the cytosol. 6-phospho-beta-glucosidase (EC 3.2.1.86), encoded by ERR1022371.contigs.RAST.CDS.2291 or ERR1022371.contigs.RAST.CDS.3236 or ERR1022371.contigs.RAST.CDS.2519 or ERR1022371.contigs.RAST.CDS.3465 or ERR1022371.contigs.RAST.CDS.3455 or ERR1022371.contigs.RAST.CDS.2518.
- beta D-glucose <=> D-glucose in the cytosol. aldose 1-epimerase (glucose), reversible (EC 5.1.3.3), encoded by ERR1022371.contigs.RAST.CDS.3316.
- ATP + D-glucose => ADP + D-Glucose 6-phosphate + H+ in the cytosol. Hexokinase (D-Glucose:ATP) (EC 2.7.1.1, 2.7.1.2), no gene assigned.
- D-Glycerate 2-phosphate <=> H2O + Phosphoenolpyruvate in the cytosol. Enolase (EC 4.2.1.11), encoded by ERR1022371.contigs.RAST.CDS.2974 or ERR1022371.contigs.RAST.CDS.1521.
- ADP + H+ + Phosphoenolpyruvate => ATP + Pyruvate in the cytosol. Pyruvate Kinase (EC 2.7.1.40), encoded by ERR1022371.contigs.RAST.CDS.1968 or ERR1022371.contigs.RAST.CDS.2311.
- L-lactate + NAD+ <=> H+ + NADH + Pyruvate in the cytosol. L-Lactate Dehydrogenase (EC 1.1.1.27), encoded by ERR1022371.contigs.RAST.CDS.2045 or ERR1022371.contigs.RAST.CDS.1270 or ERR1022371.contigs.RAST.CDS.3287.
- ATP + phosphate + Pyruvate => AMP + H+ + Phosphoenolpyruvate + Diphosphate in the cytosol. Pyruvate,phosphate dikinase. (EC 2.7.9.1), encoded by ERR1022371.contigs.RAST.CDS.3033.
- ATP + D-Fructose 1-phosphate => ADP + D-Fructose 1,6-bisphosphate + H+ in the cytosol. fructose-1-phosphate kinase (EC 2.7.1.56), encoded by unknown gene and ERR1022371.contigs.RAST.CDS.3171.
- ATP + D-Glucose 1-phosphate + H+ => ADP alpha-D-glucoside(2-) + Diphosphate in the cytosol. glucose-1-phosphate adenylyltransferase (EC 2.7.7.27), encoded by ERR1022371.contigs.RAST.CDS.1848 and ERR1022371.contigs.RAST.CDS.1847.
- ATP + D-Tagatose 6-phosphate => ADP + H+ + D-Tagatose 1,6-biphosphate in the cytosol. Phosphofructokinase (EC 2.7.1.11), encoded by (unknown gene and ERR1022371.contigs.RAST.CDS.3171) or (ERR1022371.contigs.RAST.CDS.2312 or ERR1022371.contigs.RAST.CDS.1770).
- D-Glyceraldehyde + H2O + NAD+ <=> D-glycerate + 2 H+ + NADH in the cytosol. D-Glyceraldehyde:NAD+ Oxidoreductase Ec:1.2.1.3, encoded by ERR1022371.contigs.RAST.CDS.1417.